Valine, leucine and isoleucine degradation in an organism or community that the file does not name
Subsystem of 12633 (SBRG/Pseudomonas_putida_GEMs), a genome-scale metabolic model of an organism or community that the file does not name. It holds 10 reactions and 7 genes.
The model file names no subsystems; reactions are grouped by the subsystem or pathway that their identifiers have in BiGG, VMH, KEGG or MetaCyc, so a group may be only a fragment of its pathway.

1. 3 hydroxyacyl CoA dehydratase 3 hydroxyisobutyryl CoA mitochondria (ECOAH12), EC 4.2.1.17
   2-Methylprop-2-enoyl-CoA + H2O -> (S)-3-Hydroxyisobutyryl-CoA  (cytosol)

2. 2 oxoisovalerate dehydrogenase acylating 4 methyl 2 oxopentaoate (OIVD1r), EC 1.2.1.25
   4-Methyl-2-oxopentanoate + Coenzyme A + Nicotinamide adenine dinucleotide <-> CO2 + Isovaleryl-CoA + Nicotinamide adenine dinucleotide - reduced  (cytosol)
   Genes: PP_4401 and PP_4402 and PP_4403 and PP_4404

3. 2 oxoisovalerate dehydrogenase acylating 3 methyl 2 oxobutanoate (OIVD2), EC 1.2.1.25
   3-Methyl-2-oxobutanoate + Coenzyme A + Nicotinamide adenine dinucleotide -> CO2 + Isobutyryl-CoA + Nicotinamide adenine dinucleotide - reduced  (cytosol)
   Genes: PP_4401 and PP_4402 and PP_4403 and PP_4404

4. 2 oxoisovalerate dehydrogenase acylating 3 methyl 2 oxopentanoate (OIVD3), EC 1.2.1.25
   (S)-3-Methyl-2-oxopentanoate + Coenzyme A + Nicotinamide adenine dinucleotide -> 2-Methylbutanoyl-CoA + CO2 + Nicotinamide adenine dinucleotide - reduced  (cytosol)
   Genes: PP_4401 and PP_4402 and PP_4403 and PP_4404

5. acyl CoA dehydrogenase 2 Methyl butanoyl CoA (ACOADH1), EC 1.3.99.2
   2-Methylbutanoyl-CoA + Flavin adenine dinucleotide oxidized -> Trans-2-Methylbut-2-enoyl-CoA + Flavin adenine dinucleotide reduced  (cytosol)

6. 2 Methylprop 2 enoyl CoA 2 Methylbut 2 enoyl CoA (ECOAH9ir), EC 4.2.1.17
   Trans-2-Methylbut-2-enoyl-CoA + H2O -> (S)-3-Hydroxy-2-methylbutyryl-CoA  (cytosol)

7. 3 hydroxyacyl CoA dehydrogenase 2 Methylacetoacetyl CoA (HACD9), EC 1.1.1.35
   (S)-3-Hydroxy-2-methylbutyryl-CoA + Nicotinamide adenine dinucleotide <-> 2-Methyl-3-acetoacetyl-CoA + H+ + Nicotinamide adenine dinucleotide - reduced  (cytosol)

8. 2 Methylacetyl CoA thiolase (MACCOAT), EC 2.3.1.16
   2-Methyl-3-acetoacetyl-CoA + Coenzyme A -> Acetyl-CoA + Propanoyl-CoA  (cytosol)

9. methylcrotonoyl CoA carboxylase (MCCC), EC 6.4.1.4
   3-Methylbut-2-enoyl-CoA + ATP + Bicarbonate -> 3-Methylglutaconyl-CoA + ADP + H+ + Phosphate  (cytosol)
   Genes: mccB [PP_4065] and mccA [PP_4067]

10. methylglutaconyl CoA hydratase (MGCH), EC 4.2.1.18
   3-Methylglutaconyl-CoA + H2O -> Hydroxymethylglutaryl CoA  (cytosol)
   Genes: PP_4066
   MetaNetX MNXR100478